# De Novo Triacylglycerol Biosynthesis TG(8:0/i-13:0/i-21:0) (SMP0102997, PW104037)

Organism: Mus musculus
Category: Metabolic
Propagated by homology from PW038475

## Description
A triglyceride (TG, triacylglycerol, TAG, or triacylglyceride) is an ester derived from glycerol and three fatty acids. Triglycerides are the main constituents of body fat in humans and other animals, as well as vegetable fat. They are also present in the blood to enable the bidirectional transference of adipose fat and blood glucose from the liver, and are a major component of human skin oils (Wikipedia). De novo biosynthesis of triglycerides is also known as the phosphatidic acid pathway, and it is mainly associated with the liver and adipose tissue. All membrane-localized enzymes are coloured dark green in the image. First, dihydroxyacetone phosphate (or glycerone phosphate) from glycolysis is used by the cytosolic enzyme glycerol-3-phosphate dehydrogenase [NAD(+)] to synthesize sn-glycerol 3-phosphate. Second, the mitochondrial outer membrane enzyme glycerol-3-phosphate acyltransferase esterifies an acyl-group to the sn-1 position of sn-glycerol 3-phosphate to form 1-acyl-sn-glycerol 3-phosphate (lysophosphatidic acid or LPA). The next three steps are localized to the endoplasmic reticulum membrane. The enzyme 1-acyl-sn-glycerol-3-phosphate acyltransferase converts LPA into phosphatidic acid (1,2-diacyl-sn-glycerol 3-phosphate) by esterifying an acyl-group to the sn-2 position of the glycerol backbone. Next, magnesium-dependent phosphatidate phosphatase catalyzes the conversion of phosphatidic acid into diacylglycerol. Last, the enzyme diacylglycerol O-acyltransferase synthesizes triacylglycerol from diacylglycerol and a fatty acyl-CoA.

## Proteins
Diacylglycerol O-acyltransferase 1 (Dgat1, Q9Z2A7); Glycerol-3-phosphate acyltransferase 1, mitochondrial (Gpam, Q61586); Phosphatidate phosphatase LPIN1 (Lpin1, Q91ZP3); 1-acyl-sn-glycerol-3-phosphate acyltransferase beta (Agpat2, Q8K3K7); Glycerol-3-phosphate dehydrogenase [NAD(+)], cytoplasmic (Gpd1, P13707)

## Metabolites
Coenzyme A; DG(8:0/i-13:0/0:0); Dihydroxyacetone phosphate; Glycerol 3-phosphate; Hydrogen Ion; Isoheneicosanoyl-CoA; Isotridecanoyl-CoA; LPA(8:0/0:0); NAD; NADH; Octanoyl-CoA; PA(8:0/i-13:0); Phosphate; TG(8:0/i-13:0/i-21:0); Water

## Reactions
1. NADH + Dihydroxyacetone phosphate + Hydrogen Ion => NAD + Glycerol 3-phosphate; enzyme: Glycerol-3-phosphate dehydrogenase [NAD(+)], cytoplasmic (Gpd1)
2. Octanoyl-CoA + Glycerol 3-phosphate => Coenzyme A + LPA(8:0/0:0); enzyme: Glycerol-3-phosphate acyltransferase 1, mitochondrial (Gpam)
3. Transport: LPA(8:0/0:0) [Mitochondrial Outer Membrane] => LPA(8:0/0:0) [Endoplasmic Reticulum Membrane]
4. LPA(8:0/0:0) + Isotridecanoyl-CoA => Coenzyme A + PA(8:0/i-13:0); enzyme: 1-acyl-sn-glycerol-3-phosphate acyltransferase beta (Agpat2)
5. Water + PA(8:0/i-13:0) => DG(8:0/i-13:0/0:0) + Phosphate; enzyme: Phosphatidate phosphatase LPIN1 (Lpin1)
6. Isoheneicosanoyl-CoA + DG(8:0/i-13:0/0:0) => Coenzyme A + TG(8:0/i-13:0/i-21:0); enzyme: Diacylglycerol O-acyltransferase 1 (Dgat1)

## Linked pathways
Glycolysis via Dihydroxyacetone phosphate

## References
PMID 8944226